# Pentose phosphate pathway - Streptococcus pyogenes SSI-1 (serotype M3)
KEGG pathway sps00030
Organism: Streptococcus pyogenes SSI-1 (serotype M3) (Prokaryotes > Bacteria > Bacilli > Streptococcus)
Derived from the reference map by orthology, which does not show that the pathway is active here.
Class: Metabolism > Carbohydrate metabolism

The pentose phosphate pathway is a process of glucose turnover that produces NADPH as reducing equivalents and pentoses as essential parts of nucleotides. There are two different phases in the pathway. One is irreversible oxidative phase in which glucose-6P is converted to ribulose-5P by oxidative decarboxylation, and NADPH is generated. The other is reversible non-oxidative phase in which phosphorylated sugars are interconverted to generate xylulose-5P, ribulose-5P, and ribose-5P. Phosphoribosyl pyrophosphate (PRPP) formed from ribose-5P is an activated compound used in the biosynthesis of histidine and purine/pyrimidine nucleotides. This pathway map also shows the Entner-Doudoroff pathway where 6-P-gluconate is dehydrated and then cleaved into pyruvate and glyceraldehyde-3P.

Pentose phosphate pathway, non-oxidative phase, fructose-6P => ribose-5P (module M00007, complete in this genome):
Step 1: D-Fructose 6-phosphate + D-Glyceraldehyde 3-phosphate <=> D-Erythrose 4-phosphate + D-Xylulose 5-phosphate (R01067, EC 2.2.1.1). Catalysed by transketolase: SPs0404.
Step 2: D-Erythrose 4-phosphate + D-Fructose 6-phosphate <=> Sedoheptulose 7-phosphate + D-Glyceraldehyde 3-phosphate. Sedoheptulose 7-phosphate + D-Glyceraldehyde 3-phosphate <=> D-Erythrose 4-phosphate + D-Fructose 6-phosphate (R08575, EC 2.2.1.2). Catalysed by transaldolase: SPs0403, SPs1679.
Step 3: Sedoheptulose 7-phosphate + D-Glyceraldehyde 3-phosphate <=> D-Ribose 5-phosphate + D-Xylulose 5-phosphate (R01641, EC 2.2.1.1). Catalysed by transketolase: SPs0404.
Step 4: D-Xylulose 5-phosphate <=> D-Ribulose 5-phosphate. D-Ribulose 5-phosphate <=> D-Xylulose 5-phosphate (R01529, EC 5.1.3.1). Catalysed by ribulose-phosphate 3-epimerase: SPs0197.
Step 5: D-Ribulose 5-phosphate <=> D-Ribose 5-phosphate. D-Ribose 5-phosphate <=> D-Ribulose 5-phosphate (R01056, EC 5.3.1.6). Catalysed by ribose 5-phosphate isomerase A: SPs1245.

Pentose phosphate pathway (Pentose phosphate cycle) (module M00004, partly present):
Step 1: beta-D-Glucose 6-phosphate => D-Glucono-1,5-lactone 6-phosphate. Reaction R02736 or R10907. No gene is listed for this step.
Step 2: D-Glucono-1,5-lactone 6-phosphate => 6-Phospho-D-gluconate. Reaction R02035. No gene is listed for this step.
Step 3: 6-Phospho-D-gluconate => D-Ribulose 5-phosphate. Reaction R01528 or R10221. No gene is listed for this step.
Step 4: D-Ribulose 5-phosphate <=> D-Xylulose 5-phosphate. Reaction R01529 (SPs0197), as in step 4 of module M00007.
Step 5: From the product of step 3: D-Ribulose 5-phosphate <=> D-Ribose 5-phosphate. Reaction R01056 (SPs1245), as in step 5 of module M00007.
Step 6: D-Ribose 5-phosphate + D-Xylulose 5-phosphate <=> Sedoheptulose 7-phosphate + D-Glyceraldehyde 3-phosphate. Reaction R01641 (SPs0404), as in step 3 of module M00007.
Step 7: Sedoheptulose 7-phosphate + D-Glyceraldehyde 3-phosphate <=> D-Erythrose 4-phosphate + D-Fructose 6-phosphate. Reaction R08575 (SPs0403, SPs1679), as in step 2 of module M00007.
Step 8: D-Erythrose 4-phosphate + D-Xylulose 5-phosphate <=> D-Fructose 6-phosphate + D-Glyceraldehyde 3-phosphate. Reaction R01067 (SPs0404), as in step 1 of module M00007.
Step 9: D-Fructose 6-phosphate <=> alpha-D-Glucose 6-phosphate. alpha-D-Glucose 6-phosphate <=> D-Fructose 6-phosphate (R13199, EC 5.3.1.9). Catalysed by glucose-6-phosphate isomerase: SPs0162.
Step 10: alpha-D-Glucose 6-phosphate <=> beta-D-Glucose 6-phosphate (R02739, EC 5.3.1.9). Catalysed by glucose-6-phosphate isomerase: SPs0162.

Formaldehyde assimilation, ribulose monophosphate pathway (module M00345, partly present):
Step 1: D-Ribulose 5-phosphate + Formaldehyde <=> D-arabino-Hex-3-ulose 6-phosphate. Reaction R05338. No gene is listed for this step.
Step 2: D-arabino-Hex-3-ulose 6-phosphate <=> D-Fructose 6-phosphate. Reaction R05339. No gene is listed for this step.
Step 3: D-Fructose 6-phosphate => D-Fructose 1,6-bisphosphate. ATP + D-Fructose 6-phosphate <=> ADP + D-Fructose 1,6-bisphosphate (R00756, EC 2.7.1.11). Catalysed by 6-phosphofructokinase 1: SPs1112.
Step 4: D-Fructose 1,6-bisphosphate <=> D-Glyceraldehyde 3-phosphate. D-Fructose 1,6-bisphosphate <=> Glycerone phosphate + D-Glyceraldehyde 3-phosphate (R01068, EC 4.1.2.13). Catalysed by fructose-bisphosphate aldolase, class II: SPs0237.

Further reactions:
- 2-Dehydro-3-deoxy-6-phospho-D-gluconate <=> D-Glyceraldehyde 3-phosphate + Pyruvate (R05605, EC 4.1.2.14). Catalysed by 2-dehydro-3-deoxyphosphogluconate aldolase / (4S)-4-hydroxy-2-oxoglutarate aldolase: SPs1405.
- D-Ribose 5-phosphate <=> 5-Phospho-alpha-D-ribose 1-diphosphate. ATP + D-Ribose 5-phosphate <=> AMP + 5-Phospho-alpha-D-ribose 1-diphosphate (R01049, EC 2.7.6.1). Catalysed by ribose-phosphate pyrophosphokinase: SPs0016, SPs0983.
- 2-Dehydro-3-deoxy-D-gluconate => 2-Dehydro-3-deoxy-6-phospho-D-gluconate. ATP + 2-Dehydro-3-deoxy-D-gluconate <=> ADP + 2-Dehydro-3-deoxy-6-phospho-D-gluconate (R01541, EC 2.7.1.45). Catalysed by 2-dehydro-3-deoxygluconokinase: SPs1406.
- alpha-D-Glucose 6-phosphate <=> beta-D-Fructose 6-phosphate (R02740, EC 5.3.1.9). Catalysed by glucose-6-phosphate isomerase: SPs0162.
- alpha-D-Ribose 1-phosphate <=> D-Ribose 5-phosphate (R01057, EC 5.4.2.2, 5.4.2.7). Catalysed by phosphoglucomutase: SPs0704, SPs1064; phosphopentomutase: SPs1244.
- 2-Deoxy-D-ribose 1-phosphate <=> 2-Deoxy-D-ribose 5-phosphate (R02749, EC 5.4.2.7). Catalysed by phosphopentomutase: SPs1244.
- 2-Deoxy-D-ribose 5-phosphate <=> D-Glyceraldehyde 3-phosphate. 2-Deoxy-D-ribose 5-phosphate <=> D-Glyceraldehyde 3-phosphate + Acetaldehyde (R01066, EC 4.1.2.4). Catalysed by deoxyribose-phosphate aldolase: SPs0256.

Modules complete in this genome:
- PRPP biosynthesis, ribose-5P => PRPP (M00005)
- Pentose phosphate pathway, non-oxidative phase, fructose-6P => ribose-5P (M00007)
